1717.381 (emmamglass/ProbioticsAndWomensHealth): Purine metabolism
Organism: Corynebacterium diphtheriae
82 reactions and 74 genes.
The model file names no subsystems; reactions are grouped by the subsystem or pathway that their identifiers have in BiGG, VMH, KEGG or MetaCyc, so a group may be only a fragment of its pathway.
The model names genes by KEGG entries, such as syf:Synpcc7942_2454. These are probably homologs, not this organism's own genes.

- 5-Amino-4-imidazolecarboxyamide + PRPP → AICAR + PPi + H+ in the cytosol. 1-(5'-Phosphoribosyl)-5-Amino-4-Imidazolecarboxamide:Pyrophosphate Phosphoribosyltransferase (EC 2.4.2.7), encoded by syf:Synpcc7942_2454 or cda:CDHC04_1274.
- SAICAR ⇌ Fumarate + AICAR in the cytosol. 6-N-(1,2-Dicarboxyethyl)Amp Amp-Lyase (EC 4.3.2.2), encoded by cdv:CDVA01_1776.
- Adenylosuccinate ⇌ AMP + Fumarate in the cytosol. 6-N-(1,2-dicarboxyethyl)AMP AMP-lyase (EC 4.3.2.2), encoded by cdv:CDVA01_1776.
- 10-Formyltetrahydrofolate + AICAR ⇌ FAICAR + Tetrahydrofolate in the cytosol. 10-Formyltetrahydrofolate:5'-phosphoribosyl-5-amino-4- (EC 2.1.2.3), encoded by cde:CDHC02_0753.
- 10-Formyltetrahydrofolate + GAR ⇌ H+ + Tetrahydrofolate + N-Formyl-GAR in the cytosol. Phosphoribosylglycinamide Formyltransferase (EC 2.1.2.2), encoded by cde:CDHC02_0752 or cdp:CD241_1953.
- H2O + ATP + L-Glutamine + N-Formyl-GAR → ADP + Phosphate + L-Glutamate + H+ + 5'-Phosphoribosylformylglycinamidine in the cytosol. Phosphoribosylformylglycinamidine Synthase (EC 6.3.5.3), encoded by cdw:CDPW8_2090.
- 5'-Phosphoribosylformylglycinamidine + ATP ⇌ AIR + ADP + Phosphate + H+ in the cytosol. Phosphoribosylformylglycinamidine Cyclo-Ligase (EC 6.3.3.1), encoded by cdp:CD241_1829.
- ATP + H2CO3 + AIR → 5-phosphoribosyl-5-carboxyaminoimidazole + ADP + Phosphate + 2 H+ in the cytosol. 5-Amino-1-(5-Phospho-D-Ribosyl)Imidazole:Carbon-Dioxide Ligase (Adp-Forming) (EC 6.3.4.18), encoded by cde:CDHC02_0609.
- FAICAR → H2O + IMP in the cytosol. IMP 1,2-hydrolase (decyclizing) (EC 2.1.2.3, 3.5.4.10), encoded by cde:CDHC02_0753.
- H2O + NAD + IMP ⇌ NADH + H+ + XMP in the cytosol. IMP dehydrogenase (EC 1.1.1.205), encoded by cau:Caur_0616 or cdp:CD241_0518 or cdz:CD31A_0581.
- ATP + NH3 + XMP → PPi + AMP + 3 H+ + GMP in the cytosol. Gmp Synthetase (EC 6.3.4.1, 6.3.5.2), encoded by cdp:CD241_0531 or cdi:DIP1285.
- ATP + H+ + GMP ⇌ ADP + GDP in the cytosol. Guanylate Kinase (EC 2.7.4.8), encoded by cdi:DIP1328 or pvn:A7sIIA15_03470.
- H2O + GMP ⇌ Phosphate + Guanosine in the cytosol. 5'-AMP nucleotidase (EC 3.1.3.5), encoded by ibu:IB211_02952c.
- Guanosine + H2O ⇌ Guanine + beta-D-Ribofuranose in the cytosol. Guanosine ribohydrolase (EC 3.2.2.1), encoded by cdp:CD241_1415 or cdp:CD241_1688 or cda:CDHC04_2240.
- Guanine + PRPP → GMP + PPi + H+ in the cytosol. Diphosphate 5-Phospho-Alpha-D-Ribosyltransferase (EC 2.4.2.22, 2.4.2.7, 2.4.2.8), encoded by syf:Synpcc7942_2454 or cdh:CDB402_1862 or cda:CDHC04_1274 or cpaf:C6V80_01395.
- H2O + H+ + Guanine → NH3 + XAN in the cytosol. Guanine Deaminase (EC 3.5.4.3), encoded by rru:Rru_A0650.
- XAN + PRPP → XMP + PPi + H+ in the cytosol. Xmp:Pyrophosphate Phosphoribosyltransferase (EC 2.4.2.22, 2.4.2.8), encoded by cdh:CDB402_1862 or cpaf:C6V80_01395.
- H2O + ATP + L-Glutamine + XMP → PPi + AMP + L-Glutamate + 3 H+ + GMP in the cytosol. GMP synthase (EC 6.3.5.2), encoded by cdp:CD241_0531 or cdi:DIP1285.
- H2O + XMP → Phosphate + Xanthosine in the cytosol. Xanthosine 5'-Phosphate Phosphohydrolase (EC 3.1.3.5), encoded by ibu:IB211_02952c.
- Xanthosine + H2O ⇌ D-Ribose + XAN in the cytosol. RXN0-363 (EC 3.2.2.1, 3.2.2.8), encoded by cdp:CD241_1415 or cdp:CD241_1688 or cda:CDHC04_2240.
- XAN + Ribose 1-phosphate → Phosphate + Xanthosine in the cytosol. Xanthosine:Orthophosphate Ribosyltransferase (EC 2.4.2.-, 2.4.2.1), encoded by cdp:CD241_0224.
- Guanine + deoxyribose-1-phosphate → Phosphate + Deoxyguanosine in the cytosol. Deoxyguanosine:orthophosphate ribosyltransferase (EC 2.4.2.1, 2.4.2.4), encoded by cdp:CD241_0224.
- dGTP + H2O ⇌ Deoxyguanosine + H+ + Triphosphate in the cytosol. dGTP triphosphohydrolase (EC 3.1.5.1), encoded by cds:CDC7B_1686.
- ATP + Deoxyguanosine ⇌ ADP + H+ + dGMP in the cytosol. ATP:deoxyguanosine 5'-phosphotransferase (EC 2.7.1.113), encoded by rter:IDM49_03820.
- dGMP + ATP + H+ ⇌ dGDP + ADP in the cytosol. Dgmp Phosphotransferase (EC 2.7.4.12, 2.7.4.8), encoded by cdi:DIP1328 or pvn:A7sIIA15_03470.
- GDP + trdrd ⇌ H2O + dGDP + trdox in the cytosol. 2'-Deoxyguanosine 5'-diphosphate:oxidized-thioredoxin (EC 1.17.4.1), encoded by cde:CDHC02_1770 or cdi:DIP1924 or cdip:ERS451417_01867 or jpo:G7058_09485.
- ATP + dGDP ⇌ ADP + dGTP in the cytosol. Dgdp Phosphotransferase (EC 2.7.4.6), encoded by cdr:CDHC03_1682.
- H2O + dGTP → PPi + 2 H+ + dGMP in the cytosol. 2'-Deoxyguanosine 5'-triphosphate diphosphohydrolase (EC 3.6.1.-, 3.6.1.19), encoded by cul:CULC22_00769 or cdp:CD241_1756 or cst:CLOST_0588.
- H2O + dGMP → Deoxyguanosine + Phosphate in the cytosol. 2'-Deoxyguanosine 5'-monophosphate phosphohydrolase (EC 3.1.3.5), encoded by ibu:IB211_02952c.
- Phosphoenolpyruvate + H+ + dGDP ⇌ Pyruvate + dGTP in the cytosol. dATP:pyruvate O2-phosphotransferase (EC 2.7.1.40), encoded by cdp:CD241_1491.
- GDP + Phosphoenolpyruvate + H+ ⇌ Pyruvate + GTP in the cytosol. GTP:pyruvate 2-O-phosphotransferase (EC 2.7.1.40), encoded by cdp:CD241_1491.
- Phosphoenolpyruvate + H+ + dADP ⇌ Pyruvate + dATP in the cytosol. dATP:pyruvate 2-O-phosphotransferase (EC 2.7.1.40), encoded by cdp:CD241_1491.
- ATP + dADP ⇌ dATP + ADP in the cytosol. Dadp Phosphotransferase (EC 2.7.4.6), encoded by cdr:CDHC03_1682.
- ADP + trdrd ⇌ dADP + H2O + trdox in the cytosol. 2'-Deoxyadenosine 5'-diphosphate:oxidized-thioredoxin (EC 1.17.4.1), encoded by cde:CDHC02_1770 or cdi:DIP1924 or cdip:ERS451417_01867 or jpo:G7058_09485.
- ATP + H+ + dAMP ⇌ ADP + dADP in the cytosol. Atp:Damp Phosphotransferase (EC 2.7.4.11, 2.7.4.3), encoded by cdd:CDCE8392_0486.
- Guanine + Ribose 1-phosphate → Phosphate + Guanosine in the cytosol. Purine Nucleoside Phosphorylase (EC 2.4.2.1, 2.4.2.15), encoded by cdp:CD241_0224.
- Inosine + H2O ⇌ HYXN + beta-D-Ribofuranose in the cytosol. Inosinase (EC 3.2.2.1, 3.2.2.2), encoded by cdp:CD241_1415 or cdp:CD241_1688 or cda:CDHC04_2240.
- HYXN + PRPP → IMP + PPi + H+ in the cytosol. Hypoxanthine Phosphoribosyltransferase (EC 2.4.2.8), encoded by cdh:CDB402_1862.
- H2O + IMP ⇌ Phosphate + Inosine in the cytosol. 5'-AMP nucleotidase (EC 3.1.3.5, 3.1.3.99), encoded by ibu:IB211_02952c.
- H2O + H+ + Adenosine ⇌ NH3 + Inosine in the cytosol. Adenosine Deaminase (EC 3.5.4.4), encoded by cdd:CDCE8392_0586.
- GTP + L-Aspartate + IMP → Phosphate + GDP + 2 H+ + Adenylosuccinate in the cytosol. ADENYLOSUCCINATE-SYNTHASE-RXN (EC 6.3.4.4), encoded by cda:CDHC04_1985.
- HYXN + Ribose 1-phosphate → Phosphate + Inosine in the cytosol. Inosine:Phosphate Alpha-D-Ribosyltransferase (EC 2.4.2.1, 2.4.2.15), encoded by cdp:CD241_0224.
- HYXN + deoxyribose-1-phosphate → Phosphate + Deoxyinosine in the cytosol. Deoxyinosine:orthophosphate ribosyltransferase (EC 2.4.2.1, 2.4.2.4), encoded by cdp:CD241_0224.
- Deoxyadenosine + H2O + H+ ⇌ Deoxyinosine + NH3 in the cytosol. Deoxyadenosine Aminohydrolase (EC 3.5.4.4), encoded by cdd:CDCE8392_0586.
- Adenosine + H2O ⇌ Adenine + beta-D-Ribofuranose in the cytosol. N-Ribosyladenine Ribohydrolase (EC 3.2.2.1, 3.2.2.7), encoded by cdp:CD241_1415 or cdp:CD241_1688 or cda:CDHC04_2240.
- PRPP + Adenine → PPi + AMP + H+ in the cytosol. ADENPRIBOSYLTRAN-RXN (EC 2.4.2.7, 2.4.2.8), encoded by syf:Synpcc7942_2454 or cdh:CDB402_1862 or cda:CDHC04_1274.
- Phosphate + Adenosine ⇌ Adenine + Ribose 1-phosphate in the cytosol. Purine Nucleoside Phosphorylase (EC 2.4.2.1), encoded by cdp:CD241_0224.
- Adenine + deoxyribose-1-phosphate → Phosphate + Deoxyadenosine in the cytosol. Deoxyadenosine:orthophosphate ribosyltransferase (EC 2.4.2.1), encoded by cdp:CD241_0224.
- ADPribose + H2O → ribose-5-phosphate + AMP + 2 H+ in the cytosol. Adp-Ribose Pyrophosphatase (EC 3.6.1.-, 3.6.1.13, 3.6.1.21), encoded by dgi:Desgi_1914 or ssyi:EKG83_40780.
- ATP + GTP ⇌ Guanosine 5'-triphosphate,3'-diphosphate + AMP + 2 H+ in the cytosol. Gtp Diphosphokinase (EC 2.7.6.5), encoded by cdi:DIP1368 or csh:Closa_3848 or artp:E5206_06395.
- H2O + Guanosine 5'-triphosphate,3'-diphosphate → Phosphate + H+ + Guanosine 3',5'-bis(diphosphate) in the cytosol. Guanosine-5'-Triphosphate,3'-Diphosphate Pyrophosphatase (EC 3.6.1.11, 3.6.1.40), encoded by ckp:ckrop_0553 or cdz:CD31A_0925 or cdh:CDB402_0307.
- Guanosine 3',5'-bis(diphosphate) + H2O → PPi + GDP in the cytosol. Guanosine-3',5'-bis(diphosphate) 3'-pyrophosphohydrolase (EC 3.1.7.2), encoded by cdi:DIP1368 or csh:Closa_3848.
- ATP → cAMP + PPi + H+ in the cytosol. Adenylate Cyclase, Nucleus (EC 4.6.1.1), encoded by rhl:LPU83_pLPU83d0820 or cde:CDHC02_0293 or bof:FQV39_14950 or pser:ABRG53_f005 or ter:Tery_3412 or aba:Acid345_2395 or emx:FKV68_21460 or lch:Lcho_0045 or arp:NIES39_E02730 or lfs:HFV01_24045.
- GTP → cGMP + PPi + H+ in the cytosol. Guanylate Cyclase, Nucleus (EC 4.6.1.1, 4.6.1.2), encoded by rhl:LPU83_pLPU83d0820 or cde:CDHC02_0293 or bof:FQV39_14950 or pser:ABRG53_f005 or ter:Tery_3412 or aba:Acid345_2395 or emx:FKV68_21460 or lch:Lcho_0045 or arp:NIES39_E02730 or lfs:HFV01_24045.
- H2O + L-Glutamine + PRPP → 5-Phosphoribosylamine + PPi + L-Glutamate + H+ in the cytosol. Glutamine Ribosylpyrophosphate 5-Phosphate Amidotransferase (EC 2.4.2.14), encoded by cdp:CD241_1830.
- ATP + Glycine + 5-Phosphoribosylamine → ADP + Phosphate + H+ + GAR in the cytosol. Phosphoribosylglycinamide Synthetase (EC 6.3.4.13), encoded by cdh:CDB402_1799.
- APS + PPi → ATP + Sulfate in the cytosol. Sulfate Adenylyltransferase (EC 2.7.7.4), encoded by bsym:CIT39_26695 or bbt:BBta_6984 or cad:Curi_c25190 or gak:X907_0578 or rpe:RPE_1761 or rpc:RPC_4017.
- ATP + APS ⇌ 3-phosphoadenylylsulfate + ADP + H+ in the cytosol. Adenylylsulfate Kinase (EC 2.7.1.25), encoded by bsym:CIT39_26695 or bbt:BBta_6984 or cad:Curi_c25190 or gak:X907_0578 or rpe:RPE_1761 or rpc:RPC_4017.
- 5'-Phosphoribosyl-4-carboxy-5-aminoimidazole → 5-phosphoribosyl-5-carboxyaminoimidazole + H+ in the cytosol. 5-carboxyamino-1-(5-phospho-D-ribosyl)imidazole carboxymutase (EC 5.4.99.18), encoded by cdi:DIP0664.
- H2O + ATP → ADP + Phosphate + H+ in the cytosol. 3.6.4.9-RXN (EC 3.6.1.15, 3.6.1.3, 3.6.1.5), encoded by cdz:CD31A_2309 or nsn:EXE58_08470 or dhd:Dhaf_3727.
- L-Aspartate + ATP + 5'-Phosphoribosyl-4-carboxy-5-aminoimidazole → ADP + Phosphate + 2 H+ + SAICAR in the cytosol. Phosphoribosylaminoimidazole-Succinocarboxamide Synthetase (EC 6.3.2.6), encoded by cdip:ERS451417_01950.
- XppppX + H2O → XTP + H+ + XMP in the cytosol. P1,P4-Bis(5'-nucleosyl)-tetraphosphate nucleotidohydrolase (EC 3.6.1.17), encoded by rch:RUM_04020 or tth:TT_C1859.
- XTP + H2O → PPi + 2 H+ + XMP in the cytosol. XTP pyrophosphohydrolase (EC 3.6.1.-, 3.6.1.19, 3.6.1.66), encoded by cul:CULC22_00769 or cdp:CD241_1756 or cst:CLOST_0588.
- GppppG + H2O → GTP + H+ + GMP in the cytosol. Bis(5'-Nucleosyl)-Tetraphosphatase (Asymmetrical) (EC 3.6.1.17), encoded by rch:RUM_04020 or tth:TT_C1859.
- ATP + APS → Sulfate + H+ + AppppA in the cytosol. APS:ATP adenylyltransferase (EC 2.7.7.53), encoded by bcv:Bcav_1499 or cdi:DIP1387.
- AppppA + H2O ⇌ ATP + AMP + H+ in the cytosol. P1,P4-Bis(5'-Adenosyl)-Tetraphosphate Adenylohydrolase (EC 3.6.1.17, 3.6.1.61), encoded by rch:RUM_04020 or tth:TT_C1859.
- ATP + ADP → Phosphate + H+ + AppppA in the cytosol. ADP:ATP adenylyltransferase (EC 2.7.7.53), encoded by bcv:Bcav_1499 or cdi:DIP1387.
- 2',3'-Cyclic GMP + H2O ⇌ Gp + H+ in the cytosol. 2',3'-Cyclic GMP 3'-nucleotidohydrolase (EC 3.1.4.16), encoded by ibu:IB211_02952c.
- H2O + Gp → Phosphate + Guanosine in the cytosol. 3'-nucleotidase (GMP) (EC 3.1.3.6), encoded by ibu:IB211_02952c.
- 2',3'-Cyclic AMP + H2O ⇌ 3'-AMP + H+ in the cytosol. 2',3'-Cyclic AMP 3'-nucleotidohydrolase (EC 3.1.4.16), encoded by ibu:IB211_02952c.
- H2O + 3'-AMP → Phosphate + Adenosine in the cytosol. 3'-Adenosine monophosphate phosphohydrolase (EC 3.1.3.6), encoded by ibu:IB211_02952c.
- H2O + AMP → Phosphate + Adenosine in the cytosol. 5'-Nucleotidase (EC 3.1.3.5), encoded by ibu:IB211_02952c.
- dAMP + H2O → Phosphate + Deoxyadenosine in the cytosol. 2'-Deoxyadenosine 5'-monophosphate phosphohydrolase (EC 3.1.3.5), encoded by ibu:IB211_02952c.
- ATP + AMP + H+ ⇌ 2 ADP in the cytosol. Adenylokinase (EC 2.7.4.3), encoded by cdd:CDCE8392_0486.
- H2O + GTP → PPi + 2 H+ + GMP in the cytosol. GTP diphosphohydrolase (diphosphate-forming) (EC 3.6.1.19, 3.6.1.8), encoded by cul:CULC22_00769 or cdp:CD241_1756 or cst:CLOST_0588.
- ATP + IDP ⇌ ADP + ITP in the cytosol. ATP:IDP phosphotransferase (EC 2.7.4.6), encoded by cdr:CDHC03_1682.
- H2O + ITP → PPi + 2 H+ + IMP in the cytosol. Inosine 5'-triphosphate pyrophosphohydrolase (EC 3.6.1.-, 3.6.1.19, 3.6.1.8), encoded by cul:CULC22_00769 or cdp:CD241_1756 or cst:CLOST_0588.
- →. ATP:ADP phosphatransferase, encoded by cdr:CDHC03_1682. Closed in the default model.
- ATP + GDP ⇌ ADP + GTP in the cytosol. Gdp Phosphotransferase (EC 2.7.4.6), encoded by cdr:CDHC03_1682.
- dIDP + ATP ⇌ dITP + ADP in the cytosol. Atp:Didp Phosphotransferase (EC 2.7.4.6), encoded by cdr:CDHC03_1682.
- dITP + H2O → dIMP + PPi + 2 H+ in the cytosol. 2'-Deoxyinosine-5'-triphosphate pyrophosphohydrolase (EC 3.6.1.-, 3.6.1.19), encoded by cul:CULC22_00769 or cdp:CD241_1756 or cst:CLOST_0588.
- 5-Hydroxy-2-oxo-4-ureido-2,5-dihydro-1H-imidazole-5-carboxylate + H+ → Allantoin + CO2 in the cytosol. Allantoin Synthetase (EC 4.1.1.-), encoded by rxy:Rxyl_2841.

Genes: syf:Synpcc7942_2454, cdh:CDB402_1862, cda:CDHC04_1274, cpaf:C6V80_01395, dgi:Desgi_1914, ssyi:EKG83_40780, cdi:DIP1368, csh:Closa_3848, artp:E5206_06395, rhl:LPU83_pLPU83d0820, cde:CDHC02_0293, bof:FQV39_14950, pser:ABRG53_f005, ter:Tery_3412, aba:Acid345_2395, emx:FKV68_21460, lch:Lcho_0045, arp:NIES39_E02730, lfs:HFV01_24045, cdi:DIP1328, pvn:A7sIIA15_03470, cdp:CD241_1830, cdp:CD241_1415, cdp:CD241_1688, cda:CDHC04_2240, bsym:CIT39_26695, bbt:BBta_6984, cad:Curi_c25190, gak:X907_0578, rpe:RPE_1761, rpc:RPC_4017, cdp:CD241_1829, cde:CDHC02_1770, cdi:DIP1924, cdip:ERS451417_01867, jpo:G7058_09485, cdv:CDVA01_1776, cdi:DIP0664, cdz:CD31A_2309, nsn:EXE58_08470, dhd:Dhaf_3727, cdip:ERS451417_01950, cau:Caur_0616, cdp:CD241_0518, cdz:CD31A_0581, cde:CDHC02_0752, cdp:CD241_1953, cde:CDHC02_0609, cdp:CD241_0531, cdi:DIP1285, rch:RUM_04020, tth:TT_C1859, bcv:Bcav_1499, cdi:DIP1387, cdd:CDCE8392_0586, cdw:CDPW8_2090, rru:Rru_A0650, ibu:IB211_02952c, ckp:ckrop_0553, cdz:CD31A_0925, cdh:CDB402_0307, cds:CDC7B_1686, rter:IDM49_03820, cda:CDHC04_1985, cdd:CDCE8392_0486, cul:CULC22_00769, cdp:CD241_1756, cst:CLOST_0588, cdp:CD241_0224, cdh:CDB402_1799, cdr:CDHC03_1682, cde:CDHC02_0753, cdp:CD241_1491, rxy:Rxyl_2841